Streptococcus pyogenes M1 GAS SEED model (ModelSEED/ProjectNotebooks): Reactions with no subsystem (part 3 of 3)
Organism: Streptococcus pyogenes M1 GAS
504 reactions and 289 genes.

reaction | equation | compartment | EC | gene rule | PMID
trans-Octodec-2-enoyl-ACP hydro-lyase | 3-Hydroxyoctodecanoyl-ACP <=> H2O + trans-Octodec-2-enoyl-ACP | cytosol | 4.2.1.0 | peg.1346 | -
Dipeptide transport via ABC system (gly-met) | H2O [cytosol] + ATP [cytosol] + Gly-Met [extracellular] => ADP [cytosol] + Phosphate [cytosol] + H+ [cytosol] + Gly-Met [cytosol] | several | 3.6.3.23, 3.A.1.5.- | (peg.1538 and peg.1539 and peg.1540 and peg.1541 and peg.1542) or (peg.217 and peg.218 and peg.219 and peg.220) | -
palmitoyl-lipoteichoic acid synthesis (n=24), unlinked, D-alanine substituted | 24 ATP + 24 D-Alanine + Palmitoyllipoteichoic acid (n=24), linked, unsubstituted => 24 PPi + 24 AMP + Palmitoyllipoteichoic acid (n=24), linked, D-alanine substituted | cytosol | - | peg.1009 | -
Uracil ion-coupled transport | H+ [extracellular] + Uracil [extracellular] <=> H+ [cytosol] + Uracil [cytosol] | several | 2.A.40.-.- | peg.618 | -
4-methyl-pentanoyl-ACP:malonyl-[acyl-carrier-protein] C-acyltransferase (decarboxylating) | H+ + Malonyl-acyl-carrierprotein- + 4-methyl-pentanoyl-ACP => CO2 + ACP + 6-methyl-3-oxo-heptanoyl-ACP | cytosol | 2.3.1.0 | peg.1348 and peg.1353 | -
6-methyl-3-oxo-heptanoyl-ACP:NADP+ oxidoreductase | NADPH + H+ + 6-methyl-3-oxo-heptanoyl-ACP <=> NADP + 6-methyl-3-hydroxy-heptanoyl-ACP | cytosol | 1.1.1.0 | peg.1349 | -
6-methyl-3-hydroxy-heptanoyl-ACP hydro-lyase | 6-methyl-3-hydroxy-heptanoyl-ACP <=> H2O + 6-methyl-trans-hept-2-enoyl-ACP | cytosol | 4.2.1.0 | peg.1346 | -
Gly-Try ABC transporters | H2O [cytosol] + ATP [cytosol] + Gly-Tyr [extracellular] => ADP [cytosol] + Phosphate [cytosol] + Gly-Tyr [cytosol] | several | 3.A.1.5.- | (peg.1538 and peg.1539 and peg.1540 and peg.1541 and peg.1542) or (peg.217 and peg.218 and peg.219 and peg.220) | -
mRNA synthesis | 0.7706 ATP + 0.9496 GTP + 0.5853 CTP + 0.6331 UTP <=> 2.9386 PPi + mRNA | cytosol | - | peg.1325 and peg.1673 and peg.1758 and peg.179 and peg.271 and peg.379 and peg.380 and peg.382 and peg.578 and peg.63 and peg.633 and peg.72 and peg.73 | -
isohexadecanoyl-lipoteichoic acid synthesis (n=24), unlinked, D-alanine substituted | 24 ATP + 24 D-Alanine + Isohexadecanoyllipoteichoic acid (n=24), linked, unsubstituted => 24 PPi + 24 AMP + Isohexadecanoyllipoteichoic acid (n=24), linked, D-alanine substituted | cytosol | - | peg.1009 | -
DADNt2 | H+ [extracellular] + Deoxyadenosine [extracellular] <=> H+ [cytosol] + Deoxyadenosine [cytosol] | several | - | peg.1438 | -
fatty-acid--CoA ligase (octadecenoate) | ATP + CoA + H+ + octadecenoate => PPi + AMP + Octadecenoyl-CoA | cytosol | 6.2.1.3 | peg.377 | -
Cytidine ion-coupled transport | H+ [extracellular] + Cytidine [extracellular] <=> H+ [cytosol] + Cytidine [cytosol] | several | - | peg.1438 | -
GTP:cytidine 5'-phosphotransferase | GTP + Cytidine <=> GDP + CMP | cytosol | 2.7.1.48 | peg.1051 | -
UTP:cytidine 5'-phosphotransferase | UTP + Cytidine <=> UDP + CMP | cytosol | 2.7.1.48 | peg.1051 | -
ATP:cytidine 5'-phosphotransferase | ATP + Cytidine <=> ADP + CMP | cytosol | 2.7.1.48 | peg.1051 | -
FACOAL140(ISO) | ATP + CoA + H+ + fa1 => PPi + AMP + fa1coa | cytosol | 6.2.1.3 | peg.377 | -
deoxyguanosine transport in via proton symport | H+ [extracellular] + Deoxyguanosine [extracellular] <=> H+ [cytosol] + Deoxyguanosine [cytosol] | several | - | peg.1438 | -
Dipeptide transport via ABC system (ala-his) | H2O [cytosol] + ATP [cytosol] + Ala-His [extracellular] => ADP [cytosol] + Phosphate [cytosol] + H+ [cytosol] + Ala-His [cytosol] | several | 3.6.3.23, 3.A.1.5.- | (peg.1538 and peg.1539 and peg.1540 and peg.1541 and peg.1542) or (peg.217 and peg.218 and peg.219 and peg.220) | -
myristoyl-lipoteichoic acid synthesis (n=24), unlinked, D-alanine substituted | 24 ATP + 24 D-Alanine + Myristoyllipoteichoic acid (n=24), linked, unsubstituted => 24 PPi + 24 AMP + 2 H+ + Myristoyllipoteichoic acid (n=24), linked, D-alanine substituted | cytosol | - | peg.1009 | -
chlorideion transport out via diffusion | Cl- [extracellular] <=> Cl- [cytosol] | several | - | (peg.1060) or (peg.530) | -
Cysteine uptake | H2O [cytosol] + ATP [cytosol] + L-Cysteine [extracellular] => ADP [cytosol] + Phosphate [cytosol] + H+ [cytosol] + L-Cysteine [cytosol] | several | 3.6.3.21 | peg.233 | -
Biotin ABC transporter | H2O [cytosol] + ATP [cytosol] + BIOT [extracellular] => ADP [cytosol] + Phosphate [cytosol] + H+ [cytosol] + BIOT [cytosol] | several | - | peg.156 | -
arginine/ornithine antiporter | L-Arginine [extracellular] + Ornithine [cytosol] <=> L-Arginine [cytosol] + Ornithine [extracellular] | several | - | peg.1192 | -
anteisopentadecanoyl-lipoteichoic acid synthesis (n=24), linked, N-acetylglucosamine substituted | 24 UDP-N-acetylglucosamine + Anteisopentadecanoyllipoteichoic acid (n=24), linked, unsubstituted <=> 24 UDP + Anteisopentadecanoyllipoteichoic acid (n=24), linked, N-acetyl-D-glucosamine | cytosol | 2.7.8.- | peg.210 | -
Dipeptide transport via ABC system (gly-glu) | H2O [cytosol] + ATP [cytosol] + gly-glu-L [extracellular] => ADP [cytosol] + Phosphate [cytosol] + H+ [cytosol] + gly-glu-L [cytosol] | several | - | (peg.1538 and peg.1539 and peg.1540 and peg.1541 and peg.1542) or (peg.217 and peg.218 and peg.219 and peg.220) | -
Spermidine-ABC transport | H2O [cytosol] + ATP [cytosol] + Spermidine [extracellular] => ADP [cytosol] + Phosphate [cytosol] + H+ [cytosol] + Spermidine [cytosol] | several | 3.6.3.31 | peg.836 and peg.837 and peg.838 and peg.839 | -
NMN permease | Nicotinamide ribonucleotide [extracellular] <=> Nicotinamide ribonucleotide [cytosol] | several | - | peg.1022 | -
ATP:nicotinamide-nucleotide adenylyltransferase | ATP + Nicotinamide ribonucleotide <=> NAD + PPi | cytosol | 2.7.7.1 | peg.226 | -
Nicotinamide ribonucleotide phosphohydrolase | H2O + Nicotinamide ribonucleotide => Phosphate + H+ + N-Ribosylnicotinamide | cytosol | 3.1.3.5 | peg.648 | -
Gly-Leu ABC transporters | H2O [cytosol] + ATP [cytosol] + Gly-Leu [extracellular] => ADP [cytosol] + Phosphate [cytosol] + Gly-Leu [cytosol] | several | 3.A.1.5.- | (peg.1538 and peg.1539 and peg.1540 and peg.1541 and peg.1542) or (peg.217 and peg.218 and peg.219 and peg.220) | -
butanoate transport in via proton symport | H+ [extracellular] + Butyrate [extracellular] <=> H+ [cytosol] + Butyrate [cytosol] | several | - | peg.1749 | -
Manganese-ABC transport | H2O [cytosol] + ATP [cytosol] + Mn2+ [extracellular] => ADP [cytosol] + Phosphate [cytosol] + Mn2+ [cytosol] + H+ [cytosol] | several | 3.6.3.35, 3.A.1.15.-, 7.2.2.c | peg.324 and peg.325 and peg.326 | -
Superoxide:superoxide oxidoreductase | 2 O2- => O2 + H2O2 | cytosol | 1.15.1.1 | peg.1077 | -
Lead (Pb+2) ABC transporter | H2O [cytosol] + ATP [cytosol] + Pb [cytosol] => ADP [cytosol] + Phosphate [cytosol] + H+ [cytosol] + Pb [extracellular] | several | - | peg.1096 | -
ADNt2r | H+ [extracellular] + Adenosine [extracellular] <=> H+ [cytosol] + Adenosine [cytosol] | several | - | peg.1438 | -
cobalt transport in/out via permease (no H+) | Co2+ [extracellular] => Co2+ [cytosol] | several | - | peg.1405 | -
Dipeptide transport via ABC system (ala-asp) | H2O [cytosol] + ATP [cytosol] + ala-L-asp-L [extracellular] => ADP [cytosol] + Phosphate [cytosol] + H+ [cytosol] + ala-L-asp-L [cytosol] | several | 3.6.3.23, 3.A.1.5.- | (peg.1538 and peg.1539 and peg.1540 and peg.1541 and peg.1542) or (peg.217 and peg.218 and peg.219 and peg.220) | -
Uridine ion-coupled transport | H+ [extracellular] + Uridine [extracellular] <=> H+ [cytosol] + Uridine [cytosol] | several | - | peg.1438 | -
isohexadecanoyl-lipoteichoic acid synthesis (n=24), linked, N-acetylglucosamine substituted | 24 UDP-N-acetylglucosamine + Isohexadecanoyllipoteichoic acid (n=24), linked, unsubstituted <=> 24 UDP + Isohexadecanoyllipoteichoic acid (n=24), linked, N-acetyl-D-glucosamine | cytosol | 2.7.8.- | peg.210 | -
FACOAL160(ISO) | ATP + CoA + H+ + fa6 => PPi + AMP + fa6coa | cytosol | 6.2.1.3 | peg.377 | -
glutathione:NADP+ oxidoreductase | NADP + 2 GSH <=> NADPH + H+ + Oxidized glutathione | cytosol | 1.8.1.7 | peg.605 | -
potassium transport out via proton antiport | H+ [extracellular] + K+ [cytosol] <=> H+ [cytosol] + K+ [extracellular] | several | 2.A.37.-.- | peg.239 and peg.240 | -
S-adenosylmethione:2-demethylmenaquinone methyltransferase | S-Adenosyl-L-methionine + 2-Demethylmenaquinone 8 => S-Adenosyl-homocysteine + H+ + Menaquinone 8 | cytosol | - | peg.1222 | -
2-octaprenyl-6-hydroxyphenol methylase | S-Adenosyl-L-methionine + 2-Octaprenyl-6-hydroxyphenol <=> S-Adenosyl-homocysteine + H+ + 2-Octaprenyl-6-methoxyphenol | cytosol | 2.1.1.64 | INITIAL GAP FILLING | -
3-demethylubiquinone-9 3-o-methyltransferase | S-Adenosyl-L-methionine + 2-Octaprenyl-3-methyl-5-hydroxy-6-methoxy-1,4-benzoquinone <=> S-Adenosyl-homocysteine + Ubiquinone-8 | cytosol | 2.1.1.64 | GAP FILLING | -
2-octaprenyl-6-methoxyphenol hydroxylase | O2 + 2-Octaprenyl-6-methoxyphenol => H2O + 2-Octaprenyl-6-methoxy-1,4-benzoquinone | cytosol | - | GAP FILLING | -
dihydroorotic acid (menaquinone-8) | S-Dihydroorotate + Menaquinone 8 => Orotate + Menaquinol 8 | cytosol | 1.3.3.1 | peg.1095 | -
Orotidine-5'-phosphate:pyrophosphate phosphoribosyltransferase | PRPP + Orotate => PPi + Orotidylic acid | cytosol | 2.4.2.10 | peg.674 | -
Orotidine-5'-phosphate carboxy-lyase | H+ + Orotidylic acid => CO2 + UMP | cytosol | 4.1.1.23 | peg.673 | -
maltohexaose transport via ABC system | H2O [cytosol] + ATP [cytosol] + Maltohexaose [extracellular] => ADP [cytosol] + Phosphate [cytosol] + H+ [cytosol] + Maltohexaose [cytosol] | several | - | (peg.1000 and peg.998 and peg.999) or (peg.1003 and peg.1004) or (peg.1007) | -
FACOAL150(anteiso) | ATP + CoA + H+ + fa4 => PPi + AMP + fa4coa | cytosol | 6.2.1.3 | peg.377 | -
Dipeptide transport via ABC system (cgly) | H2O [cytosol] + ATP [cytosol] + Cys-Gly [extracellular] => ADP [cytosol] + Phosphate [cytosol] + H+ [cytosol] + Cys-Gly [cytosol] | several | 3.6.3.23, 3.A.1.5.- | (peg.1538 and peg.1539 and peg.1540 and peg.1541 and peg.1542) or (peg.217 and peg.218 and peg.219 and peg.220) | -
L-Proline-ABC transport | H2O [cytosol] + ATP [cytosol] + L-Proline [extracellular] => ADP [cytosol] + Phosphate [cytosol] + H+ [cytosol] + L-Proline [cytosol] | several | 3.6.3.22 | peg.861 and peg.862 | -
Maltose-ABC transport | H2O [cytosol] + ATP [cytosol] + Maltose [extracellular] => ADP [cytosol] + Phosphate [cytosol] + H+ [cytosol] + Maltose [cytosol] | several | 3.6.3.18, 3.6.3.19, 3.A.1.1.- | (peg.1007) or (peg.1228 and peg.1229 and peg.1230 and peg.1231) or (peg.1519) | -
Gly-Phe ABC transporters | H2O [cytosol] + ATP [cytosol] + Gly-Phe [extracellular] => ADP [cytosol] + Phosphate [cytosol] + Gly-Phe [cytosol] | several | 3.A.1.5.- | (peg.1538 and peg.1539 and peg.1540 and peg.1541 and peg.1542) or (peg.217 and peg.218 and peg.219 and peg.220) | -
isotetradecanoyl-lipoteichoic acid synthesis (n=24), unlinked, D-alanine substituted | 24 ATP + 24 D-Alanine + Isotetradecanoyllipoteichoic acid (n=24), linked, unsubstituted => 24 PPi + 24 AMP + Isotetradecanoyllipoteichoic acid (n=24), linked, D-alanine substituted | cytosol | - | peg.1009 | -
palmitoyl-lipoteichoic acid synthesis (n=24), linked, N-acetylglucosamine substituted | 24 UDP-N-acetylglucosamine + Palmitoyllipoteichoic acid (n=24), linked, unsubstituted <=> 24 UDP + Palmitoyllipoteichoic acid (n=24), linked, N-acetyl-D-glucosamine | cytosol | 2.7.8.- | peg.210 | -
fatty-acid--CoA ligase (hexadecenoate), peroxisomal | ATP + CoA + H+ + hexadecenoate => PPi + AMP + Hexadecenoyl-CoA | cytosol | 6.2.1.3 | peg.377 | -
myristoyl-lipoteichoic acid synthesis (n=24), linked, N-acetylglucosamine substituted | 24 UDP-N-acetylglucosamine + Myristoyllipoteichoic acid (n=24), linked, unsubstituted <=> 24 UDP + Myristoyllipoteichoic acid (n=24), linked, N-acetyl-D-glucosamine | cytosol | 2.7.8.- | peg.210 | -
FACOAL150(ISO) | ATP + CoA + H+ + fa3 => PPi + AMP + fa3coa | cytosol | 6.2.1.3 | peg.377 | -
Crotono-betaine ABC transport | H2O [cytosol] + ATP [cytosol] + crotonobetaine [extracellular] => ADP [cytosol] + Phosphate [cytosol] + H+ [cytosol] + crotonobetaine [cytosol] | several | - | peg.139 and peg.140 | -
Thymidine ion-coupled transport | H+ [extracellular] + Thymidine [extracellular] <=> H+ [cytosol] + Thymidine [cytosol] | several | - | peg.1438 | -
Putrescine-ABC transport | H2O [cytosol] + ATP [cytosol] + Putrescine [extracellular] => ADP [cytosol] + Phosphate [cytosol] + H+ [cytosol] + Putrescine [cytosol] | several | 3.6.3.31 | peg.836 and peg.837 and peg.838 and peg.839 | -
Dihydrolipoamide:NAD+ oxidoreductase | NAD + Dihydrolipoamide <=> NADH + H+ + Lipoamide | cytosol | 1.8.1.4 | peg.779 | -
rxn07433 | Lipoamide + 3-Methyl-1-hydroxybutyl-TPP <=> TPP + S-(3-Methylbutanoyl)-dihydrolipoamide-E | cytosol | 1.2.4.4 | GAP FILLING | -
rxn07432 | TPP + H+ + 4MOP => CO2 + 3-Methyl-1-hydroxybutyl-TPP | cytosol | 1.2.4.4 | GAP FILLING | -
rxn07434 | TPP + H+ + 3MOP => CO2 + 2-Methyl-1-hydroxybutyl-TPP | cytosol | 1.2.4.4 | GAP FILLING | -
rxn07435 | Lipoamide + 2-Methyl-1-hydroxybutyl-TPP <=> TPP + S-(2-Methylbutanoyl)-dihydrolipoamide-E | cytosol | 1.2.4.4 | GAP FILLING | -
(S)-2-methylbutanoyl-CoA:enzyme N6-(dihydrolipoyl)lysine | Dihydrolipoamide + 2-Methylbutyryl-CoA <=> CoA + S-(2-Methylbutanoyl)-dihydrolipoamide-E | cytosol | 2.3.1.168 | GAP FILLING | -
3-methylbutanoyl-CoA:enzyme N6-(dihydrolipoyl)lysine | Dihydrolipoamide + Isovaleryl-CoA <=> CoA + S-(3-Methylbutanoyl)-dihydrolipoamide-E | cytosol | 2.3.1.168 | GAP FILLING | -
4-oxalocrotonate tautomerase | 2-Hydroxymuconate <=> 4-Oxalocrotonate | cytosol | 5.3.2.- | peg.867 | -
(S)-Dihydroorotate:oxygen oxidoreductase | O2 + S-Dihydroorotate => H2O2 + Orotate | cytosol | 1.3.3.1 | peg.1095 | -
trans,trans-Farnesyl-diphosphate:isopentenyl-diphosphate | Isopentenyldiphosphate + Farnesyldiphosphate => PPi + Geranylgeranyl diphosphate | cytosol | 2.5.1.29 | peg.1153 | -
GGTT | Isopentenyldiphosphate + Geranylgeranyl diphosphate => PPi + pendp | cytosol | 2.5.1.81 | peg.1153 | -
PPTT | Isopentenyldiphosphate + pendp => PPi + all-trans-Hexaprenyl diphosphate | cytosol | 2.5.1.33 | peg.1153 | -
trans-hexaprenyltranstransferase | Isopentenyldiphosphate + all-trans-Hexaprenyl diphosphate => PPi + all-trans-Heptaprenyl diphosphate | cytosol | 2.5.1.30 | peg.1153 | -
rxn12008 | Isopentenyldiphosphate + all-trans-Heptaprenyl diphosphate => PPi + Farnesylfarnesylgeraniol | cytosol | 2.5.1.- | peg.1153 | -
Hydroxybenzoate octaprenyltransferase | 4-Hydroxybenzoate + Farnesylfarnesylgeraniol => PPi + 3-Octaprenyl-4-hydroxybenzoate | cytosol | 2.5.1.- | INITIAL GAP FILLING | -
Octaprenyl-hydroxybenzoate decarboxylase | H+ + 3-Octaprenyl-4-hydroxybenzoate => CO2 + 2-Octaprenylphenol | cytosol | 4.1.1.- | INITIAL GAP FILLING | -
rxn03394 | NADPH + O2 + H+ + 2-Octaprenylphenol => H2O + NADP + 2-Octaprenyl-6-hydroxyphenol | cytosol | 1.14.13.- | GAP FILLING | -
1,4-dihydroxy-2-naphthoate octaprenyltransferase | H+ + 1-4-Dihydroxy-2-naphthoate + Farnesylfarnesylgeraniol => CO2 + PPi + 2-Demethylmenaquinol 8 | cytosol | 2.5.1.74 | INITIAL GAP FILLING | -
NADH dehydrogenase (demethylmenaquinone-8 & 2.8 protons) | NADH [cytosol] + 3.8 H+ [cytosol] + 2-Demethylmenaquinone 8 [cytosol] <=> NAD [cytosol] + 2.8 H+ [extracellular] + 2-Demethylmenaquinol 8 [cytosol] | several | 1.6.5.3 | GAP FILLING | -
Dipeptide transport via ABC system (ala-thr) | H2O [cytosol] + ATP [cytosol] + ala-L-Thr-L [extracellular] => ADP [cytosol] + Phosphate [cytosol] + H+ [cytosol] + ala-L-Thr-L [cytosol] | several | 3.A.1.5.- | (peg.1538 and peg.1539 and peg.1540 and peg.1541 and peg.1542) or (peg.217 and peg.218 and peg.219 and peg.220) | -
12-methyl-tridecanoyl-ACP:malonyl-[acyl-carrier-protein] C-acyltransferase (decarboxylating) | H+ + Malonyl-acyl-carrierprotein- + 12-methyl-tridecanoyl-ACP => CO2 + ACP + 14-methyl-3-oxo-pentadecanoyl-ACP | cytosol | 2.3.1.0 | peg.1348 and peg.1353 | -
14-methyl-3-oxo-pentadecanoyl-ACP:NADP+ oxidoreductase | NADPH + H+ + 14-methyl-3-oxo-pentadecanoyl-ACP <=> NADP + 14-methyl-3-hydroxy-pentadecanoyl-ACP | cytosol | 1.1.1.0 | peg.1349 | -
14-methyl-3-hydroxy-pentadecanoyl-ACP hydro-lyase | 14-methyl-3-hydroxy-pentadecanoyl-ACP <=> H2O + 14-methyl-trans-pentadec-2-enoyl-ACP | cytosol | 4.2.1.0 | peg.1346 | -
Potassium uptake | K+ [extracellular] <=> K+ [cytosol] | several | 1.A.1.-.- | peg.1461 | -
Carbonic acid hydro-lyase | H+ + H2CO3 <=> H2O + CO2 | cytosol | 4.2.1.1 | peg.173 | -
D-Methionine-ABC transport | H2O [cytosol] + ATP [cytosol] + D-Methionine [extracellular] => ADP [cytosol] + Phosphate [cytosol] + H+ [cytosol] + D-Methionine [cytosol] | several | 7.4.2.j | peg.234 and peg.235 and peg.236 | -
anteisopentadecanoyl-lipoteichoic acid synthesis (n=24), unlinked, D-alanine substituted | 24 ATP + H+ + 24 D-Alanine + Anteisopentadecanoyllipoteichoic acid (n=24), linked, unsubstituted => 24 PPi + 24 AMP + Anteisopentadecanoyllipoteichoic acid (n=24), linked, D-alanine substituted | cytosol | - | peg.1009 | -
Dipeptide transport via ABC system (ala-glu) | H2O [cytosol] + ATP [cytosol] + ala-L-glu-L [extracellular] => ADP [cytosol] + Phosphate [cytosol] + H+ [cytosol] + ala-L-glu-L [cytosol] | several | 3.A.1.5.- | (peg.1538 and peg.1539 and peg.1540 and peg.1541 and peg.1542) or (peg.217 and peg.218 and peg.219 and peg.220) | -
Dipeptide transport via ABC system (gly-gln) | H2O [cytosol] + ATP [cytosol] + Gly-Gln [extracellular] => ADP [cytosol] + Phosphate [cytosol] + H+ [cytosol] + Gly-Gln [cytosol] | several | 3.6.3.23, 3.A.1.5.- | (peg.1538 and peg.1539 and peg.1540 and peg.1541 and peg.1542) or (peg.217 and peg.218 and peg.219 and peg.220) | -
Dipeptide transport via ABC system (gly-pro-L) | H2O [cytosol] + ATP [cytosol] + gly-pro-L [extracellular] => ADP [cytosol] + Phosphate [cytosol] + H+ [cytosol] + gly-pro-L [cytosol] | several | 3.A.1.5.- | (peg.1538 and peg.1539 and peg.1540 and peg.1541 and peg.1542) or (peg.217 and peg.218 and peg.219 and peg.220) | -
aminopeptidase | H2O + gly-pro-L => Glycine + H+ + L-Proline | cytosol | 3.4.11.2 | (peg.1038) or (peg.1403) | -
L-Methionine ABC transport | H2O [cytosol] + ATP [cytosol] + L-Methionine [extracellular] => ADP [cytosol] + Phosphate [cytosol] + L-Methionine [cytosol] + H+ [cytosol] | several | 3.6.3.22 | peg.234 and peg.235 and peg.236 | -
Branched chain amino acid:H+ symporter (Isoleucine) | H+ [extracellular] + L-Isoleucine [extracellular] <=> H+ [cytosol] + L-Isoleucine [cytosol] | several | - | peg.237 | -
Nicotinate D-ribonucleotide phosphohydrolase | H2O + Nicotinate ribonucleotide => Phosphate + H+ + Nicotinate D-ribonucleoside | cytosol | 3.1.3.5 | peg.648 | -
cadminum transport out via antiport | H+ [extracellular] + K+ [extracellular] + Cd2+ [cytosol] <=> H+ [cytosol] + K+ [cytosol] + Cd2+ [extracellular] | several | - | peg.630 | -
isotetradecanoyl-lipoteichoic acid synthesis (n=24), linked, N-acetylglucosamine substituted | 24 UDP-N-acetylglucosamine + Isotetradecanoyllipoteichoic acid (n=24), linked, unsubstituted <=> 24 UDP + Isotetradecanoyllipoteichoic acid (n=24), linked, N-acetyl-D-glucosamine | cytosol | 2.7.8.- | peg.210 | -
Dipeptide transport via ABC system (gly-asn) | H2O [cytosol] + ATP [cytosol] + gly-asn-L [extracellular] => ADP [cytosol] + Phosphate [cytosol] + H+ [cytosol] + gly-asn-L [cytosol] | several | 3.A.1.5.- | (peg.1538 and peg.1539 and peg.1540 and peg.1541 and peg.1542) or (peg.217 and peg.218 and peg.219 and peg.220) | -
Pyrophosphate phosphohydrolase | H2O + PPi => 2 Phosphate + 2 H+ | cytosol | 3.6.1.1 | peg.278 | -
isopentadecanoyl-lipoteichoic acid synthesis (n=24), linked, N-acetylglucosamine substituted | 24 UDP-N-acetylglucosamine + Isopentadecanoyllipoteichoic acid (n=24), linked, unsubstituted <=> 24 UDP + Isopentadecanoyllipoteichoic acid (n=24), linked, N-acetyl-D-glucosamine | cytosol | 2.7.8.- | peg.210 | -
FACOAL170(anteiso) | ATP + CoA + H+ + fa12 => PPi + AMP + fa12coa | cytosol | 6.2.1.3 | peg.377 | -
cadmium transport out via ABC system | H2O [cytosol] + ATP [cytosol] + Cd2+ [cytosol] => ADP [cytosol] + Phosphate [cytosol] + H+ [cytosol] + Cd2+ [extracellular] | several | 3.6.3.3, 3.6.3.46, 3.A.3.-.- | peg.1096 | -
Maltotriose transport via ABC system | H2O [cytosol] + ATP [cytosol] + Amylotriose [extracellular] => ADP [cytosol] + Phosphate [cytosol] + H+ [cytosol] + Amylotriose [cytosol] | several | 3.6.3.18 | peg.1007 | -
Phosphoenolpyruvate:UDP-N-acetyl-D-glucosamine | UDP-N-acetylglucosamine + Phosphoenolpyruvate <=> Phosphate + H+ + UDP-N-acetylglucosamine enolpyruvate | cytosol | 2.5.1.7 | (peg.1042) or (peg.562) | -
UDP-N-acetylmuramate:NADP+ oxidoreductase | NADPH + H+ + UDP-N-acetylglucosamine enolpyruvate => NADP + UDP-MurNAc | cytosol | 1.1.1.158 | peg.835 | -
fatty-acid--CoA ligase (tetradecanoate) | ATP + CoA + H+ + Myristic acid => PPi + AMP + Myristoyl-CoA | cytosol | 6.2.1.3 | peg.377 | -
Acetoin dehydrogenase | NAD + CoA + ACTN <=> NADH + Acetyl-CoA + H+ + Acetaldehyde | cytosol | 2.3.1.190 | peg.776 and peg.777 and peg.778 and peg.779 | -
acetyl-CoA:enzyme N6-(dihydrolipoyl)lysine S-acetyltransferase | Acetyl-CoA + Dihydrolipoamide <=> CoA + S-Acetyldihydrolipoamide | cytosol | 2.3.1.12 | peg.778 | -
Dipeptide transport via ABC system (ala-gln) | H2O [cytosol] + ATP [cytosol] + Ala-Gln [extracellular] => ADP [cytosol] + Phosphate [cytosol] + H+ [cytosol] + Ala-Gln [cytosol] | several | 3.6.3.23, 3.A.1.5.- | (peg.1538 and peg.1539 and peg.1540 and peg.1541 and peg.1542) or (peg.217 and peg.218 and peg.219 and peg.220) | -
D-AlanineD-Alanine ligase (ADP-forming) | ATP + 2 D-Alanine => ADP + Phosphate + H+ + Ala-Ala | cytosol | 6.3.2.4 | peg.1089 | -
UDP-N-acetylmuramoyl-L-alanyl-D-glutamyl-meso-2,6- | ATP + Ala-Ala + UDP-N-acetylmuramoyl-L-alanyl-D-gamma-glutamyl-meso-2-6-diaminopimelate => ADP + Phosphate + H+ + UDP-N-acetylmuramoyl-L-alanyl-D-glutamyl-6-carboxy-L-lysyl-D-alanyl- D-alanine | cytosol | 6.3.2.10 | peg.1088 | -
dihydoorotic acid dehydrogenase (quinone8) | S-Dihydroorotate + Ubiquinone-8 => Orotate + Ubiquinol-8 | cytosol | 1.3.3.1 | peg.1095 | -
riboflavin transport in/out via proton symport | H+ [extracellular] + Riboflavin [extracellular] <=> H+ [cytosol] + Riboflavin [cytosol] | several | - | peg.272 | -
nitrite transport in via proton symport | H+ [extracellular] + Nitrite [extracellular] <=> H+ [cytosol] + Nitrite [cytosol] | several | - | peg.1091 | -
6-methyl-heptanoyl-ACP:malonyl-[acyl-carrier-protein] C-acyltransferase (decarboxylating) | H+ + Malonyl-acyl-carrierprotein- + 6-methyl-heptanoyl-ACP => CO2 + ACP + 8-methyl-3-oxo-nonanoyl-ACP | cytosol | 2.3.1.0 | peg.1348 and peg.1353 | -
8-methyl-3-oxo-nonanoyl-ACP:NADP+ oxidoreductase | NADPH + H+ + 8-methyl-3-oxo-nonanoyl-ACP <=> NADP + 8-methyl-3-hydroxy-nonanoyl-ACP | cytosol | 1.1.1.0 | peg.1349 | -
8-methyl-3-hydroxy-nonanoyl-ACP hydro-lyase | 8-methyl-3-hydroxy-nonanoyl-ACP <=> H2O + 8-methyl-trans-non-2-enoyl-ACP | cytosol | 4.2.1.0 | peg.1346 | -
L-valine transport in via proton symport | H+ [extracellular] + L-Valine [extracellular] <=> H+ [cytosol] + L-Valine [cytosol] | several | - | peg.237 | -
Deoxycytidine ion-coupled transport | H+ [extracellular] + Deoxycytidine [extracellular] <=> H+ [cytosol] + Deoxycytidine [cytosol] | several | - | peg.1438 | -
ATP phosphohydrolase (protein-secreting) | H2O + ATP => ADP + Phosphate + H+ | cytosol | 3.6.1.3 | none (spontaneous) | -
2-Oxo-4-methyl-3-carboxypentanoate decarboxylation | H+ + 2-isopropyl-3-oxosuccinate => CO2 + 4MOP | cytosol | - | none (spontaneous) | -
rxn04132 | H2O + 5-Hydroxyisourate => CO2 + (R)-Allantoin | cytosol | - | none (spontaneous) | -
rxn04133 | H2O + 5-Hydroxyisourate => CO2 + (S)(+)-Allantoin_C4H6N4O3 | cytosol | - | none (spontaneous) | -
H2Ot5 | H2O [cytosol] => H2O [extracellular] | several | - | none (spontaneous) | -
CO2 transport via diffusion | CO2 [extracellular] <=> CO2 [cytosol] | several | - | none (spontaneous) | -
O2 transport via diffusion | O2 [extracellular] <=> O2 [cytosol] | several | - | none (spontaneous) | -
rxn05116 | H+ + 2-Amino-3-oxo-4-phosphonooxybutyrate => CO2 + 3-Amino-2-oxopropyl phosphate | cytosol | - | none (spontaneous) | -
rxn03012 | L-2-Amino-6-oxopimelate => H2O + H+ + tetrahydrodipicolinate | cytosol | 3.5.99.- | none (spontaneous) | -
carbamate hydro-lyase | 2 H+ + Carbamate <=> CO2 + NH3 | cytosol | 4.2.1.104 | none (spontaneous) | -
rxn00574 | 2 H+ + Nitrate => H2O + Nitrite | cytosol | - | none (spontaneous) | -
L-2-amino-3-oxobutanoate decarboxylation (spontaneous) | H+ + L-2-Amino-acetoacetate => CO2 + Aminoacetone | cytosol | - | none (spontaneous) | -
rxn04457 | H+ + 5-Hydroxy-2-oxo-4-ureido-2,5-dihydro-1H-imidazole-5-carboxylate => CO2 + (R)-Allantoin | cytosol | - | none (spontaneous) | -
rxn04456 | H+ + 5-Hydroxy-2-oxo-4-ureido-2,5-dihydro-1H-imidazole-5-carboxylate => CO2 + (S)(+)-Allantoin_C4H6N4O3 | cytosol | 4.1.1.- | none (spontaneous) | -
2-Aminoadipate 6-semialdehyde | 2-Aminoadipate 6-semialdehyde => H2O + H+ + delta1-Piperideine-6-L-carboxylate | cytosol | 1.4.1.18 | none (spontaneous) | -
6-Amino-2-oxohexanoate cyclation | 2-Oxo-6-aminocaproate => H2O + H+ + delta1-Piperideine-2-carboxylate | cytosol | - | none (spontaneous) | -
Urea transport via facilitate diffusion | Urea [extracellular] <=> Urea [cytosol] | several | - | none (spontaneous) | -
sulfate transport in via proton symport | Sulfate [extracellular] + H+ [extracellular] <=> Sulfate [cytosol] + H+ [cytosol] | several | 2.A.53.-.- | UNIVERSAL | -
magnesium transport via ABC system | H2O [cytosol] + ATP [cytosol] + Mg [extracellular] => ADP [cytosol] + Phosphate [cytosol] + H+ [cytosol] + Mg [cytosol] | several | 3.6.3.2, 7.2.2.m | UNIVERSAL | -
Fe3+-ABC transport | H2O [cytosol] + ATP [cytosol] + fe3 [extracellular] => ADP [cytosol] + Phosphate [cytosol] + H+ [cytosol] + fe3 [cytosol] | several | 3.6.3.30, 7.2.2.e | UNIVERSAL | -
Fe(II):oxygen oxidoreductase | O2 + 4 H+ + 4 Fe2+ <=> 2 H2O + 4 fe3 | cytosol | 1.16.3.1 | peg.1181 | -
iron (II) transport via ABC system | H2O [cytosol] + ATP [cytosol] + Fe2+ [extracellular] => ADP [cytosol] + Phosphate [cytosol] + H+ [cytosol] + Fe2+ [cytosol] | several | - | UNIVERSAL | -
stearoyl-UDP-glucosyltransferase (monoglucosyl) | UDP-glucose + 1,2-Diacyl-sn-glycerol dioctadecanoyl <=> UDP + Monoglucosyl-1,2 distearoylglycerol | cytosol | - | INITIAL GAP FILLING | -
stearoyl-UDP-glucosyltransferase (diglucosyl) | UDP-glucose + Monoglucosyl-1,2 distearoylglycerol <=> UDP + Diglucosyl-1,2 distearoylglycerol | cytosol | - | INITIAL GAP FILLING | -
isoheptadecanoyl-UDP-glucosyltransferase (monoglucosyl) | UDP-glucose + 1,2-Diisoheptadecanoyl-sn-glycerol <=> UDP + Monoglucosyl-1,2 diisoheptadecanoylglycerol | cytosol | - | INITIAL GAP FILLING | -
isoheptadecanoyl-UDP-glucosyltransferase (diglucosyl) | UDP-glucose + Monoglucosyl-1,2 diisoheptadecanoylglycerol <=> UDP + Diglucosyl-1,2 diisoheptadecanoylglycerol | cytosol | - | INITIAL GAP FILLING | -
anteisoheptadecanoyl-UDP-glucosyltransferase (monoglucosyl) | UDP-glucose + 1,2-Dianteisoheptadecanoyl-sn-glycerol <=> UDP + Monoglucosyl-1,2 dianteisoheptadecanoylglycerol | cytosol | - | INITIAL GAP FILLING | -
anteisoheptadecanoyl-UDP-glucosyltransferase (diglucosyl) | UDP-glucose + Monoglucosyl-1,2 dianteisoheptadecanoylglycerol <=> UDP + Diglucosyl-1,2 dianteisoheptadecanoylglycerol | cytosol | - | INITIAL GAP FILLING | -
UDP-N-acetyl-D-glucosamine 4-epimerase | UDP-N-acetylglucosamine <=> UDP-N-acetyl-D-galactosamine | cytosol | 5.1.3.7 | GAP FILLING | -
UDP-N-acetyl-D-glucosamine 2-epimerase | UDP-N-acetylglucosamine <=> UDP-N-acetyl-D-mannosamine | cytosol | 5.1.3.14 | GAP FILLING | -
chorismate pyruvate-lyase (4-hydroxybenzoate-forming) | Chorismate => Pyruvate + 4-Hydroxybenzoate | cytosol | 4.1.3.40 | GAP FILLING | -
glycolaldehyde:NAD+ oxidoreductase | H2O + NAD + Glycolaldehyde <=> NADH + 2 H+ + Glycolate | cytosol | 1.2.1.21 | GAP FILLING | -
Glycolate:NADP+ oxidoreductase | NADP + Glycolate <=> NADPH + Glyoxalate + H+ | cytosol | 1.1.1.79 | GAP FILLING | -
Chorismate hydroxymutase | Chorismate <=> Isochorismate | cytosol | 5.4.4.2 | GAP FILLING | -
2-succinyl-5-enolpyruvyl-6-hydroxy-3-cyclohexene-1-carboxylate | 2-Oxoglutarate + H+ + Isochorismate => CO2 + 2-Succinyl-5-enolpyruvyl-6-hydroxy-3-cyclohexene-1-carboxylate | cytosol | 2.2.1.9 | GAP FILLING | -
2-succinyl-6-hydroxy-2,4-cyclohexadiene-1-carboxylate synthase | 2-Succinyl-5-enolpyruvyl-6-hydroxy-3-cyclohexene-1-carboxylate => Pyruvate + SHCHC | cytosol | 4.2.99.20 | GAP FILLING | -
O-succinylbenzoate-CoA synthase | SHCHC => H2O + Succinylbenzoate | cytosol | 4.2.1.- | GAP FILLING | -
O-Succinylbenzoate:CoA ligase (AMP-forming) | ATP + CoA + H+ + Succinylbenzoate => PPi + AMP + Succinylbenzoyl-CoA | cytosol | 6.2.1.26 | GAP FILLING | -
O-Succinylbenzoyl-CoA 1,4-dihydroxy-2-naphthoate-lyase | Succinylbenzoyl-CoA => CoA + 1-4-Dihydroxy-2-naphthoate | cytosol | 4.1.3.36 | GAP FILLING | -
2-Amino-4-hydroxy-6-(erythro-1,2,3-trihydroxypropyl) | 3 H2O + 7,8-Dihydroneopterin 3'-triphosphate => 3 Phosphate + 3 H+ + Dihydroneopterin | cytosol | 3.1.3.1 | GAP FILLING | -
2-Octaprenyl-3-methyl-6-methoxy-1,4-benzoquinone ,NADPH2:oxygen | NADPH + O2 + 2-Octaprenyl-3-methyl-6-methoxy-1,4-benzoquinone => H2O + NADP + 2-Octaprenyl-3-methyl-5-hydroxy-6-methoxy-1,4-benzoquinone | cytosol | 1.14.13.- | GAP FILLING | -
Thiamin-ABC transport | H2O [cytosol] + ATP [cytosol] + Thiamin [extracellular] => ADP [cytosol] + Phosphate [cytosol] + H+ [cytosol] + Thiamin [cytosol] | several | 7.6.2.p | GAP FILLING | -
L-tryptophan transport in via proton symport | L-Tryptophan [extracellular] + H+ [extracellular] <=> L-Tryptophan [cytosol] + H+ [cytosol] | several | 2.A.3.1.- | GAP FILLING | -
M-diaminopimelic acid ABC transport | H2O [cytosol] + ATP [cytosol] + meso-2,6-Diaminopimelate [extracellular] => ADP [cytosol] + Phosphate [cytosol] + H+ [cytosol] + meso-2,6-Diaminopimelate [cytosol] | several | 7.4.2.- | GAP FILLING | -
meso-2,6-Diaminoheptanedioate carboxy-lyase | H+ + meso-2,6-Diaminopimelate => CO2 + L-Lysine | cytosol | 4.1.1.20 | GAP FILLING | -
Octadecanoate transport via proton symport | H+ [extracellular] + ocdca [extracellular] <=> H+ [cytosol] + ocdca [cytosol] | several | - | GAP FILLING | -
fatty-acid--CoA ligase (octadecanoate) | ATP + CoA + H+ + ocdca => PPi + AMP + strcoa | cytosol | 6.2.1.3 | peg.377 | -
Ca ATPase | H2O [cytosol] + ATP [cytosol] + 2 Ca2+ [cytosol] <=> ADP [cytosol] + Phosphate [cytosol] + 2 Ca2+ [extracellular] + H+ [extracellular] | several | - | GAP FILLING | -
malate-H+/Na+-lactate antiporter | 2 H+ [extracellular] + L-Malate [extracellular] + L-Lactate [cytosol] + Na+ [cytosol] <=> 2 H+ [cytosol] + L-Malate [cytosol] + L-Lactate [extracellular] + Na+ [extracellular] | several | - | peg.842 | -
Na+/malate symporter | L-Malate [extracellular] + Na+ [extracellular] <=> L-Malate [cytosol] + Na+ [cytosol] | several | - | peg.842 | -
Na+ lactate / malate H+ antiporter | H+ [cytosol] + L-Malate [cytosol] + D-Lactate [extracellular] + Na+ [extracellular] <=> H+ [extracellular] + L-Malate [extracellular] + D-Lactate [cytosol] + Na+ [cytosol] | several | - | peg.842 | -
ZN2t4 | Zn2+ [cytosol] + H+ [extracellular] + K+ [extracellular] <=> Zn2+ [extracellular] + H+ [cytosol] + K+ [cytosol] | several | - | peg.630 | -
Zinc-ABC transport | H2O [cytosol] + ATP [cytosol] + Zn2+ [extracellular] => ADP [cytosol] + Phosphate [cytosol] + Zn2+ [cytosol] + H+ [cytosol] | several | 3.A.1.15.-, 7.2.2.s | peg.67 and peg.68 | -
Copper transport via ABC system | H2O [cytosol] + ATP [cytosol] + Cu2+ [extracellular] => ADP [cytosol] + Phosphate [cytosol] + Cu2+ [cytosol] + H+ [cytosol] | several | - | (peg.1096) or (peg.1318) | -
Copper export via ATPase | H2O [cytosol] + ATP [cytosol] + Cu2+ [cytosol] => ADP [cytosol] + Phosphate [cytosol] + Cu2+ [extracellular] + H+ [cytosol] | several | 3.6.3.-, 3.6.3.4, 3.A.3.-.- | (peg.1096) or (peg.1318) | -